Alanine and Aspartate Metabolism in Saccharomyces cerevisiae S288C
Subsystem of Results_151015_negative_control_0.25_iMM904_NADcorrected_1127_FTHFLm_g_m_n_c (tlawrence3/Tasmanian-Devil), a genome-scale metabolic model of Saccharomyces cerevisiae S288C. It holds 4 reactions and 6 genes.
The model file names no subsystems; reactions are grouped by the subsystem or pathway that their identifiers have in BiGG, VMH, KEGG or MetaCyc, so a group may be only a fragment of its pathway.

1. L-alanine transaminase, EC 2.6.1.2
   2_Oxoglutarate + L_Alanine <=> L_Glutamate + Pyruvate  (cytosol)
   Genes: ALT2

2. Aspartate transaminase, EC 2.6.1.1
   2_Oxoglutarate + L_Aspartate <=> L_Glutamate + Oxaloacetate  (mitochondrion)
   Genes: AAT1

3. L-asparaginase, EC 3.5.1.1, 3.5.1.38, 3.5.5.4
   L_Asparagine => L_Aspartate  (cytosol)
   Genes: ASP1

4. Asparagine synthase (glutamine-hydrolysing), EC 6.3.5.4
   L_Aspartate + L_Glutamine => L_Asparagine + L_Glutamate  (cytosol)
   Genes: YML096W or ASN2 or ASN1

Genes: ALT2, ASP1, YML096W, ASN2, ASN1, AAT1